Beta oxidation of even-chain fatty acids (mitochondrial) in Homo sapiens (part 1 of 2)
Subsystem of ecModel_batch (SysBioChalmers/EnzymeConstrained_humanModels), a genome-scale metabolic model of Homo sapiens. It holds 311 reactions and 12 genes.

1. (arm) (arm_HMR_3107)
   docosanoyl-CoA + FAD → pmet_HMR_3107  (mitochondria)
   Genes: ACADVL or ACADM or ACAD9

2. (No1) (HMR_3107No1)
   6.825e-06 prot_P49748 [extracellular] + pmet_HMR_3107 [mitochondria] → (2E)-docosenoyl-CoA [mitochondria] + FADH2 [mitochondria]
   Genes: ACADVL

3. (No1) (HMR_3108No1)
   (2E)-docosenoyl-CoA [mitochondria] + H2O [mitochondria] + 4.9017e-08 prot_P30084 [extracellular] + 4.9017e-08 prot_P40939 [extracellular] + 4.9017e-08 prot_Q08426 [extracellular] → 3-hydroxydocosanoyl-CoA [mitochondria]
   Genes: HADHA and EHHADH and ECHS1

4. (No1) (HMR_3109No1)
   3-hydroxydocosanoyl-CoA [mitochondria] + NAD+ [mitochondria] + 1.5288e-07 prot_P40939 [extracellular] + 1.5288e-07 prot_Q16836 [extracellular] + 1.5288e-07 prot_Q99714 [extracellular] → 3-oxodocosanoyl-CoA [mitochondria] + H+ [mitochondria] + NADH [mitochondria]
   Genes: HSD17B10 and HADHA and HADH

5. (No1) (HMR_3110No1)
   3-oxodocosanoyl-CoA [mitochondria] + CoA [mitochondria] + 1.8769e-05 prot_P40939 [extracellular] + 1.8769e-05 prot_P42765 [extracellular] + 1.8769e-05 prot_P55084 [extracellular] → acetyl-CoA [mitochondria] + eicosanoyl-CoA [mitochondria]
   Genes: HADHA and HADHB and ACAA2

6. (arm) (arm_HMR_3111)
   eicosanoyl-CoA + FAD → pmet_HMR_3111  (mitochondria)
   Genes: ACADVL or ACADM or ACAD9

7. (No1) (HMR_3111No1)
   6.825e-06 prot_P49748 [extracellular] + pmet_HMR_3111 [mitochondria] → (2E)-eicosenoyl-CoA [mitochondria] + FADH2 [mitochondria]
   Genes: ACADVL

8. (No1) (HMR_3112No1)
   (2E)-eicosenoyl-CoA [mitochondria] + H2O [mitochondria] + 4.9017e-08 prot_P30084 [extracellular] + 4.9017e-08 prot_P40939 [extracellular] + 4.9017e-08 prot_Q08426 [extracellular] → 3-hydroxyeicosanoyl-CoA [mitochondria]
   Genes: HADHA and EHHADH and ECHS1

9. (No1) (HMR_3113No1)
   3-hydroxyeicosanoyl-CoA [mitochondria] + NAD+ [mitochondria] + 1.5288e-07 prot_P40939 [extracellular] + 1.5288e-07 prot_Q16836 [extracellular] + 1.5288e-07 prot_Q99714 [extracellular] → 3-oxoeicosanoyl-CoA [mitochondria] + H+ [mitochondria] + NADH [mitochondria]
   Genes: HSD17B10 and HADHA and HADH

10. (No1) (HMR_3114No1)
   3-oxoeicosanoyl-CoA [mitochondria] + CoA [mitochondria] + 1.8769e-05 prot_P40939 [extracellular] + 1.8769e-05 prot_P42765 [extracellular] + 1.8769e-05 prot_P55084 [extracellular] → acetyl-CoA [mitochondria] + stearoyl-CoA [mitochondria]
   Genes: HADHA and HADHB and ACAA2

11. (arm) (arm_HMR_3115)
   FAD + stearoyl-CoA → pmet_HMR_3115  (mitochondria)
   Genes: ACADVL or ACADM or ACAD9

12. (No1) (HMR_3115No1)
   6.825e-06 prot_P49748 [extracellular] + pmet_HMR_3115 [mitochondria] → (2E)-octadecenoyl-CoA [mitochondria] + FADH2 [mitochondria]
   Genes: ACADVL

13. (No1) (HMR_3116No1)
   (2E)-octadecenoyl-CoA [mitochondria] + H2O [mitochondria] + 4.9017e-08 prot_P30084 [extracellular] + 4.9017e-08 prot_P40939 [extracellular] + 4.9017e-08 prot_Q08426 [extracellular] → 3-hydroxyoctadecanoyl-CoA [mitochondria]
   Genes: HADHA and EHHADH and ECHS1

14. (No1) (HMR_3117No1)
   3-hydroxyoctadecanoyl-CoA [mitochondria] + NAD+ [mitochondria] + 1.5288e-07 prot_P40939 [extracellular] + 1.5288e-07 prot_Q16836 [extracellular] + 1.5288e-07 prot_Q99714 [extracellular] → 3-oxooctadecanoyl-CoA [mitochondria] + H+ [mitochondria] + NADH [mitochondria]
   Genes: HSD17B10 and HADHA and HADH

15. (No1) (HMR_3118No1)
   3-oxooctadecanoyl-CoA [mitochondria] + CoA [mitochondria] + 1.8769e-05 prot_P40939 [extracellular] + 1.8769e-05 prot_P42765 [extracellular] + 1.8769e-05 prot_P55084 [extracellular] → acetyl-CoA [mitochondria] + palmitoyl-CoA [mitochondria]
   Genes: HADHA and HADHB and ACAA2

16. (arm) (arm_HMR_3121)
   FAD + palmitoyl-CoA → pmet_HMR_3121  (mitochondria)
   Genes: ACADVL or ACADM or ACAD9

17. (No1) (HMR_3121No1)
   0.00012801 prot_P49748 [extracellular] + pmet_HMR_3121 [mitochondria] → (2E)-hexadecenoyl-CoA [mitochondria] + FADH2 [mitochondria]
   Genes: ACADVL

18. (No1) (HMR_3122No1)
   (2E)-hexadecenoyl-CoA [mitochondria] + H2O [mitochondria] + 4.9017e-08 prot_P30084 [extracellular] + 4.9017e-08 prot_P40939 [extracellular] + 4.9017e-08 prot_Q08426 [extracellular] → (S)-3-hydroxyhexadecanoyl-CoA [mitochondria]
   Genes: HADHA and EHHADH and ECHS1

19. (No1) (HMR_3123No1)
   (S)-3-hydroxyhexadecanoyl-CoA [mitochondria] + NAD+ [mitochondria] + 1.5288e-07 prot_P40939 [extracellular] + 1.5288e-07 prot_Q16836 [extracellular] + 1.5288e-07 prot_Q99714 [extracellular] → 3-oxopalmitoyl-CoA [mitochondria] + H+ [mitochondria] + NADH [mitochondria]
   Genes: HSD17B10 and HADHA and HADH

20. (No1) (HMR_3125No1)
   3-oxopalmitoyl-CoA [mitochondria] + CoA [mitochondria] + 1.8769e-05 prot_P40939 [extracellular] + 1.8769e-05 prot_P42765 [extracellular] + 1.8769e-05 prot_P55084 [extracellular] → acetyl-CoA [mitochondria] + myristoyl-CoA [mitochondria]
   Genes: HADHA and HADHB and ACAA2

21. (arm) (arm_HMR_3128)
   FAD + myristoyl-CoA → pmet_HMR_3128  (mitochondria)
   Genes: ACADVL or ACADM or ACAD9

22. (No1) (HMR_3128No1)
   6.825e-06 prot_P49748 [extracellular] + pmet_HMR_3128 [mitochondria] → (2E)-tetradecenoyl-CoA [mitochondria] + FADH2 [mitochondria]
   Genes: ACADVL

23. (No1) (HMR_3129No1)
   (2E)-tetradecenoyl-CoA [mitochondria] + H2O [mitochondria] + 4.9017e-08 prot_P30084 [extracellular] + 4.9017e-08 prot_P40939 [extracellular] + 4.9017e-08 prot_Q08426 [extracellular] → (S)-3-hydroxytetradecanoyl-CoA [mitochondria]
   Genes: HADHA and EHHADH and ECHS1

24. (No1) (HMR_3130No1)
   (S)-3-hydroxytetradecanoyl-CoA [mitochondria] + NAD+ [mitochondria] + 1.5288e-07 prot_P40939 [extracellular] + 1.5288e-07 prot_Q16836 [extracellular] + 1.5288e-07 prot_Q99714 [extracellular] → 3-oxotetradecanoyl-CoA [mitochondria] + H+ [mitochondria] + NADH [mitochondria]
   Genes: HSD17B10 and HADHA and HADH

25. (No1) (HMR_3132No1)
   3-oxotetradecanoyl-CoA [mitochondria] + CoA [mitochondria] + 1.8769e-05 prot_P40939 [extracellular] + 1.8769e-05 prot_P42765 [extracellular] + 1.8769e-05 prot_P55084 [extracellular] → acetyl-CoA [mitochondria] + lauroyl-CoA [mitochondria]
   Genes: HADHA and HADHB and ACAA2

26. (arm) (arm_HMR_3135)
   FAD + lauroyl-CoA → pmet_HMR_3135  (mitochondria)
   Genes: ACADVL or ACADM or ACAD9

27. (No1) (HMR_3135No1)
   6.825e-06 prot_P49748 [extracellular] + pmet_HMR_3135 [mitochondria] → (2E)-dodecenoyl-CoA [mitochondria] + FADH2 [mitochondria]
   Genes: ACADVL

28. (No1) (HMR_3136No1)
   (2E)-dodecenoyl-CoA [mitochondria] + H2O [mitochondria] + 4.9017e-08 prot_P30084 [extracellular] + 4.9017e-08 prot_P40939 [extracellular] + 4.9017e-08 prot_Q08426 [extracellular] → (S)-3-hydroxydodecanoyl-CoA [mitochondria]
   Genes: HADHA and EHHADH and ECHS1

29. (No1) (HMR_3137No1)
   (S)-3-hydroxydodecanoyl-CoA [mitochondria] + NAD+ [mitochondria] + 1.5288e-07 prot_P40939 [extracellular] + 1.5288e-07 prot_Q16836 [extracellular] + 1.5288e-07 prot_Q99714 [extracellular] → 3-oxododecanoyl-CoA [mitochondria] + H+ [mitochondria] + NADH [mitochondria]
   Genes: HSD17B10 and HADHA and HADH

30. (No1) (HMR_3139No1)
   3-oxododecanoyl-CoA [mitochondria] + CoA [mitochondria] + 1.8769e-05 prot_P40939 [extracellular] + 1.8769e-05 prot_P42765 [extracellular] + 1.8769e-05 prot_P55084 [extracellular] → acetyl-CoA [mitochondria] + decanoyl-CoA [mitochondria]
   Genes: HADHA and HADHB and ACAA2

31. (arm) (arm_HMR_3142)
   decanoyl-CoA + FAD → pmet_HMR_3142  (mitochondria)
   Genes: ACADM or ACAD9

32. (No1) (HMR_3142No1)
   2.3742e-05 prot_P11310 [extracellular] + pmet_HMR_3142 [mitochondria] → (2E)-decenoyl-CoA [mitochondria] + FADH2 [mitochondria]
   Genes: ACADM

33. (No1) (HMR_3143No1)
   (2E)-decenoyl-CoA [mitochondria] + H2O [mitochondria] + 4.9017e-08 prot_P30084 [extracellular] + 4.9017e-08 prot_P40939 [extracellular] + 4.9017e-08 prot_Q08426 [extracellular] → (S)-hydroxydecanoyl-CoA [mitochondria]
   Genes: HADHA and EHHADH and ECHS1

34. (No1) (HMR_3144No1)
   (S)-hydroxydecanoyl-CoA [mitochondria] + NAD+ [mitochondria] + 1.5288e-07 prot_P40939 [extracellular] + 1.5288e-07 prot_Q16836 [extracellular] + 1.5288e-07 prot_Q99714 [extracellular] → 3-oxodecanoyl-CoA [mitochondria] + H+ [mitochondria] + NADH [mitochondria]
   Genes: HSD17B10 and HADHA and HADH

35. (No1) (HMR_3146No1)
   3-oxodecanoyl-CoA [mitochondria] + CoA [mitochondria] + 1.8769e-05 prot_P40939 [extracellular] + 1.8769e-05 prot_P42765 [extracellular] + 1.8769e-05 prot_P55084 [extracellular] → acetyl-CoA [mitochondria] + octanoyl-CoA [mitochondria]
   Genes: HADHA and HADHB and ACAA2

36. (arm) (arm_HMR_3149)
   FAD + octanoyl-CoA → pmet_HMR_3149  (mitochondria)
   Genes: ACADM or ACAD9

37. (No1) (HMR_3149No1)
   1.4468e-05 prot_P11310 [extracellular] + pmet_HMR_3149 [mitochondria] → (2E)-octenoyl-CoA [mitochondria] + FADH2 [mitochondria]
   Genes: ACADM

38. (No1) (HMR_3150No1)
   (2E)-octenoyl-CoA [mitochondria] + H2O [mitochondria] + 4.9017e-08 prot_P30084 [extracellular] + 4.9017e-08 prot_P40939 [extracellular] + 4.9017e-08 prot_Q08426 [extracellular] → (S)-hydroxyoctanoyl-CoA [mitochondria]
   Genes: HADHA and EHHADH and ECHS1

39. (No1) (HMR_3151No1)
   (S)-hydroxyoctanoyl-CoA [mitochondria] + NAD+ [mitochondria] + 1.5288e-07 prot_P40939 [extracellular] + 1.5288e-07 prot_Q16836 [extracellular] + 1.5288e-07 prot_Q99714 [extracellular] → 3-oxooctanoyl-CoA [mitochondria] + H+ [mitochondria] + NADH [mitochondria]
   Genes: HSD17B10 and HADHA and HADH

40. (No1) (HMR_3153No1)
   3-oxooctanoyl-CoA [mitochondria] + CoA [mitochondria] + 1.8769e-05 prot_P40939 [extracellular] + 1.8769e-05 prot_P42765 [extracellular] + 1.8769e-05 prot_P55084 [extracellular] → acetyl-CoA [mitochondria] + hexanoyl-CoA [mitochondria]
   Genes: HADHA and HADHB and ACAA2

41. (No1) (HMR_3156No1)
   FAD [mitochondria] + hexanoyl-CoA [mitochondria] + 1.6534e-05 prot_P45954 [extracellular] → (2E)-hexenoyl-CoA [mitochondria] + FADH2 [mitochondria]
   Genes: ACADSB

42. (No1) (HMR_3157No1)
   (2E)-hexenoyl-CoA [mitochondria] + H2O [mitochondria] + 4.9017e-08 prot_P30084 [extracellular] + 4.9017e-08 prot_P40939 [extracellular] + 4.9017e-08 prot_Q08426 [extracellular] → (S)-hydroxyhexanoyl-CoA [mitochondria]
   Genes: HADHA and EHHADH and ECHS1

43. (No1) (HMR_3158No1)
   (S)-hydroxyhexanoyl-CoA [mitochondria] + NAD+ [mitochondria] + 1.5288e-07 prot_P40939 [extracellular] + 1.5288e-07 prot_Q16836 [extracellular] + 1.5288e-07 prot_Q99714 [extracellular] → 3-oxohexanoyl-CoA [mitochondria] + H+ [mitochondria] + NADH [mitochondria]
   Genes: HSD17B10 and HADHA and HADH

44. (No1) (HMR_3160No1)
   3-oxohexanoyl-CoA [mitochondria] + CoA [mitochondria] + 1.8769e-05 prot_P40939 [extracellular] + 1.8769e-05 prot_P42765 [extracellular] + 1.8769e-05 prot_P55084 [extracellular] → acetyl-CoA [mitochondria] + butyryl-CoA [mitochondria]
   Genes: HADHA and HADHB and ACAA2

45. (No2) (HMR_3149No2)
   2.8637e-08 prot_Q9H845 [extracellular] + pmet_HMR_3149 [mitochondria] → (2E)-octenoyl-CoA [mitochondria] + FADH2 [mitochondria]
   Genes: ACAD9

46. (No2) (HMR_3142No2)
   2.8637e-08 prot_Q9H845 [extracellular] + pmet_HMR_3142 [mitochondria] → (2E)-decenoyl-CoA [mitochondria] + FADH2 [mitochondria]
   Genes: ACAD9

47. (No2) (HMR_3135No2)
   1.4468e-05 prot_P11310 [extracellular] + pmet_HMR_3135 [mitochondria] → (2E)-dodecenoyl-CoA [mitochondria] + FADH2 [mitochondria]
   Genes: ACADM

48. (No3) (HMR_3135No3)
   2.8637e-08 prot_Q9H845 [extracellular] + pmet_HMR_3135 [mitochondria] → (2E)-dodecenoyl-CoA [mitochondria] + FADH2 [mitochondria]
   Genes: ACAD9

49. (No2) (HMR_3128No2)
   1.4468e-05 prot_P11310 [extracellular] + pmet_HMR_3128 [mitochondria] → (2E)-tetradecenoyl-CoA [mitochondria] + FADH2 [mitochondria]
   Genes: ACADM

50. (No3) (HMR_3128No3)
   2.8637e-08 prot_Q9H845 [extracellular] + pmet_HMR_3128 [mitochondria] → (2E)-tetradecenoyl-CoA [mitochondria] + FADH2 [mitochondria]
   Genes: ACAD9

51. (No2) (HMR_3121No2)
   1.4468e-05 prot_P11310 [extracellular] + pmet_HMR_3121 [mitochondria] → (2E)-hexadecenoyl-CoA [mitochondria] + FADH2 [mitochondria]
   Genes: ACADM

52. (No3) (HMR_3121No3)
   2.8637e-08 prot_Q9H845 [extracellular] + pmet_HMR_3121 [mitochondria] → (2E)-hexadecenoyl-CoA [mitochondria] + FADH2 [mitochondria]
   Genes: ACAD9

53. (No2) (HMR_3115No2)
   1.4468e-05 prot_P11310 [extracellular] + pmet_HMR_3115 [mitochondria] → (2E)-octadecenoyl-CoA [mitochondria] + FADH2 [mitochondria]
   Genes: ACADM

54. (No3) (HMR_3115No3)
   2.8637e-08 prot_Q9H845 [extracellular] + pmet_HMR_3115 [mitochondria] → (2E)-octadecenoyl-CoA [mitochondria] + FADH2 [mitochondria]
   Genes: ACAD9

55. (No2) (HMR_3111No2)
   1.4468e-05 prot_P11310 [extracellular] + pmet_HMR_3111 [mitochondria] → (2E)-eicosenoyl-CoA [mitochondria] + FADH2 [mitochondria]
   Genes: ACADM

56. (No3) (HMR_3111No3)
   2.8637e-08 prot_Q9H845 [extracellular] + pmet_HMR_3111 [mitochondria] → (2E)-eicosenoyl-CoA [mitochondria] + FADH2 [mitochondria]
   Genes: ACAD9

57. (No2) (HMR_3107No2)
   1.4468e-05 prot_P11310 [extracellular] + pmet_HMR_3107 [mitochondria] → (2E)-docosenoyl-CoA [mitochondria] + FADH2 [mitochondria]
   Genes: ACADM

58. (No3) (HMR_3107No3)
   2.8637e-08 prot_Q9H845 [extracellular] + pmet_HMR_3107 [mitochondria] → (2E)-docosenoyl-CoA [mitochondria] + FADH2 [mitochondria]
   Genes: ACAD9

59. (arm) (arm_HMR_3398)
   (9E)-tetradecenoyl-CoA + 6 CoA + 5 FAD + 6 H2O + 6 NAD+ → pmet_HMR_3398  (mitochondria)
   Genes: ACAA1 or HSD17B10 or ACADVL or HADHA or ACADM or ECHS1 or HADHB or HADH or ACAA2 or ACAD9

60. (No1) (HMR_3398No1)
   1.8769e-05 prot_P09110 [extracellular] + pmet_HMR_3398 [mitochondria] → 7 acetyl-CoA [mitochondria] + 5 FADH2 [mitochondria] + 6 H+ [mitochondria] + 6 NADH [mitochondria]
   Genes: ACAA1

61. (No2) (HMR_3398No2)
   9.1726e-07 prot_Q99714 [extracellular] + pmet_HMR_3398 [mitochondria] → 7 acetyl-CoA [mitochondria] + 5 FADH2 [mitochondria] + 6 H+ [mitochondria] + 6 NADH [mitochondria]
   Genes: HSD17B10

62. (No3) (HMR_3398No3)
   6.825e-06 prot_P49748 [extracellular] + pmet_HMR_3398 [mitochondria] → 7 acetyl-CoA [mitochondria] + 5 FADH2 [mitochondria] + 6 H+ [mitochondria] + 6 NADH [mitochondria]
   Genes: ACADVL

63. (No4) (HMR_3398No4)
   2.3837e-06 prot_P40939 [extracellular] + pmet_HMR_3398 [mitochondria] → 7 acetyl-CoA [mitochondria] + 5 FADH2 [mitochondria] + 6 H+ [mitochondria] + 6 NADH [mitochondria]
   Genes: HADHA

64. (No5) (HMR_3398No5)
   1.4468e-05 prot_P11310 [extracellular] + pmet_HMR_3398 [mitochondria] → 7 acetyl-CoA [mitochondria] + 5 FADH2 [mitochondria] + 6 H+ [mitochondria] + 6 NADH [mitochondria]
   Genes: ACADM

65. (No6) (HMR_3398No6)
   4.9017e-08 prot_P30084 [extracellular] + pmet_HMR_3398 [mitochondria] → 7 acetyl-CoA [mitochondria] + 5 FADH2 [mitochondria] + 6 H+ [mitochondria] + 6 NADH [mitochondria]
   Genes: ECHS1

66. (No7) (HMR_3398No7)
   1.8769e-05 prot_P55084 [extracellular] + pmet_HMR_3398 [mitochondria] → 7 acetyl-CoA [mitochondria] + 5 FADH2 [mitochondria] + 6 H+ [mitochondria] + 6 NADH [mitochondria]
   Genes: HADHB

67. (No8) (HMR_3398No8)
   9.1726e-07 prot_Q16836 [extracellular] + pmet_HMR_3398 [mitochondria] → 7 acetyl-CoA [mitochondria] + 5 FADH2 [mitochondria] + 6 H+ [mitochondria] + 6 NADH [mitochondria]
   Genes: HADH

68. (No9) (HMR_3398No9)
   1.8769e-05 prot_P42765 [extracellular] + pmet_HMR_3398 [mitochondria] → 7 acetyl-CoA [mitochondria] + 5 FADH2 [mitochondria] + 6 H+ [mitochondria] + 6 NADH [mitochondria]
   Genes: ACAA2

69. (No10) (HMR_3398No10)
   2.8637e-08 prot_Q9H845 [extracellular] + pmet_HMR_3398 [mitochondria] → 7 acetyl-CoA [mitochondria] + 5 FADH2 [mitochondria] + 6 H+ [mitochondria] + 6 NADH [mitochondria]
   Genes: ACAD9

70. (arm) (arm_HMR_3406)
   (13Z)-octadecenoyl-CoA + 8 CoA + 7 FAD + 8 H2O + 8 NAD+ → pmet_HMR_3406  (mitochondria)
   Genes: ACAA1 or HSD17B10 or ACADVL or HADHA or ACADM or ECHS1 or HADHB or HADH or ACAA2 or ACAD9

71. (No1) (HMR_3406No1)
   1.8769e-05 prot_P09110 [extracellular] + pmet_HMR_3406 [mitochondria] → 9 acetyl-CoA [mitochondria] + 7 FADH2 [mitochondria] + 8 H+ [mitochondria] + 8 NADH [mitochondria]
   Genes: ACAA1

72. (No2) (HMR_3406No2)
   1.223e-06 prot_Q99714 [extracellular] + pmet_HMR_3406 [mitochondria] → 9 acetyl-CoA [mitochondria] + 7 FADH2 [mitochondria] + 8 H+ [mitochondria] + 8 NADH [mitochondria]
   Genes: HSD17B10

73. (No3) (HMR_3406No3)
   6.825e-06 prot_P49748 [extracellular] + pmet_HMR_3406 [mitochondria] → 9 acetyl-CoA [mitochondria] + 7 FADH2 [mitochondria] + 8 H+ [mitochondria] + 8 NADH [mitochondria]
   Genes: ACADVL

74. (No4) (HMR_3406No4)
   2.3837e-06 prot_P40939 [extracellular] + pmet_HMR_3406 [mitochondria] → 9 acetyl-CoA [mitochondria] + 7 FADH2 [mitochondria] + 8 H+ [mitochondria] + 8 NADH [mitochondria]
   Genes: HADHA

75. (No5) (HMR_3406No5)
   1.4468e-05 prot_P11310 [extracellular] + pmet_HMR_3406 [mitochondria] → 9 acetyl-CoA [mitochondria] + 7 FADH2 [mitochondria] + 8 H+ [mitochondria] + 8 NADH [mitochondria]
   Genes: ACADM

76. (No6) (HMR_3406No6)
   4.9017e-08 prot_P30084 [extracellular] + pmet_HMR_3406 [mitochondria] → 9 acetyl-CoA [mitochondria] + 7 FADH2 [mitochondria] + 8 H+ [mitochondria] + 8 NADH [mitochondria]
   Genes: ECHS1

77. (No7) (HMR_3406No7)
   1.8769e-05 prot_P55084 [extracellular] + pmet_HMR_3406 [mitochondria] → 9 acetyl-CoA [mitochondria] + 7 FADH2 [mitochondria] + 8 H+ [mitochondria] + 8 NADH [mitochondria]
   Genes: HADHB

78. (No8) (HMR_3406No8)
   1.223e-06 prot_Q16836 [extracellular] + pmet_HMR_3406 [mitochondria] → 9 acetyl-CoA [mitochondria] + 7 FADH2 [mitochondria] + 8 H+ [mitochondria] + 8 NADH [mitochondria]
   Genes: HADH

79. (No9) (HMR_3406No9)
   1.8769e-05 prot_P42765 [extracellular] + pmet_HMR_3406 [mitochondria] → 9 acetyl-CoA [mitochondria] + 7 FADH2 [mitochondria] + 8 H+ [mitochondria] + 8 NADH [mitochondria]
   Genes: ACAA2

80. (No10) (HMR_3406No10)
   2.8637e-08 prot_Q9H845 [extracellular] + pmet_HMR_3406 [mitochondria] → 9 acetyl-CoA [mitochondria] + 7 FADH2 [mitochondria] + 8 H+ [mitochondria] + 8 NADH [mitochondria]
   Genes: ACAD9

81. (arm) (arm_HMR_3407)
   (9E)-octadecenoyl-CoA + 8 CoA + 7 FAD + 8 H2O + 8 NAD+ → pmet_HMR_3407  (mitochondria)
   Genes: ACAA1 or HSD17B10 or ACADVL or HADHA or ACADM or ECHS1 or HADHB or HADH or ACAA2 or ACAD9

82. (No1) (HMR_3407No1)
   1.8769e-05 prot_P09110 [extracellular] + pmet_HMR_3407 [mitochondria] → 9 acetyl-CoA [mitochondria] + 7 FADH2 [mitochondria] + 8 H+ [mitochondria] + 8 NADH [mitochondria]
   Genes: ACAA1

83. (No2) (HMR_3407No2)
   1.223e-06 prot_Q99714 [extracellular] + pmet_HMR_3407 [mitochondria] → 9 acetyl-CoA [mitochondria] + 7 FADH2 [mitochondria] + 8 H+ [mitochondria] + 8 NADH [mitochondria]
   Genes: HSD17B10

84. (No3) (HMR_3407No3)
   6.825e-06 prot_P49748 [extracellular] + pmet_HMR_3407 [mitochondria] → 9 acetyl-CoA [mitochondria] + 7 FADH2 [mitochondria] + 8 H+ [mitochondria] + 8 NADH [mitochondria]
   Genes: ACADVL

85. (No4) (HMR_3407No4)
   2.3837e-06 prot_P40939 [extracellular] + pmet_HMR_3407 [mitochondria] → 9 acetyl-CoA [mitochondria] + 7 FADH2 [mitochondria] + 8 H+ [mitochondria] + 8 NADH [mitochondria]
   Genes: HADHA

86. (No5) (HMR_3407No5)
   1.4468e-05 prot_P11310 [extracellular] + pmet_HMR_3407 [mitochondria] → 9 acetyl-CoA [mitochondria] + 7 FADH2 [mitochondria] + 8 H+ [mitochondria] + 8 NADH [mitochondria]
   Genes: ACADM

87. (No6) (HMR_3407No6)
   4.9017e-08 prot_P30084 [extracellular] + pmet_HMR_3407 [mitochondria] → 9 acetyl-CoA [mitochondria] + 7 FADH2 [mitochondria] + 8 H+ [mitochondria] + 8 NADH [mitochondria]
   Genes: ECHS1

88. (No7) (HMR_3407No7)
   1.8769e-05 prot_P55084 [extracellular] + pmet_HMR_3407 [mitochondria] → 9 acetyl-CoA [mitochondria] + 7 FADH2 [mitochondria] + 8 H+ [mitochondria] + 8 NADH [mitochondria]
   Genes: HADHB

89. (No8) (HMR_3407No8)
   1.223e-06 prot_Q16836 [extracellular] + pmet_HMR_3407 [mitochondria] → 9 acetyl-CoA [mitochondria] + 7 FADH2 [mitochondria] + 8 H+ [mitochondria] + 8 NADH [mitochondria]
   Genes: HADH

90. (No9) (HMR_3407No9)
   1.8769e-05 prot_P42765 [extracellular] + pmet_HMR_3407 [mitochondria] → 9 acetyl-CoA [mitochondria] + 7 FADH2 [mitochondria] + 8 H+ [mitochondria] + 8 NADH [mitochondria]
   Genes: ACAA2

91. (No10) (HMR_3407No10)
   2.8637e-08 prot_Q9H845 [extracellular] + pmet_HMR_3407 [mitochondria] → 9 acetyl-CoA [mitochondria] + 7 FADH2 [mitochondria] + 8 H+ [mitochondria] + 8 NADH [mitochondria]
   Genes: ACAD9

92. (arm) (arm_HMR_3408)
   (7Z)-octadecenoyl-CoA + 8 CoA + 7 FAD + 8 H2O + 8 NAD+ → pmet_HMR_3408  (mitochondria)
   Genes: ACAA1 or HSD17B10 or ACADVL or HADHA or ACADM or ECHS1 or HADHB or HADH or ACAA2 or ACAD9

93. (No1) (HMR_3408No1)
   1.8769e-05 prot_P09110 [extracellular] + pmet_HMR_3408 [mitochondria] → 9 acetyl-CoA [mitochondria] + 7 FADH2 [mitochondria] + 8 H+ [mitochondria] + 8 NADH [mitochondria]
   Genes: ACAA1

94. (No2) (HMR_3408No2)
   1.223e-06 prot_Q99714 [extracellular] + pmet_HMR_3408 [mitochondria] → 9 acetyl-CoA [mitochondria] + 7 FADH2 [mitochondria] + 8 H+ [mitochondria] + 8 NADH [mitochondria]
   Genes: HSD17B10

95. (No3) (HMR_3408No3)
   6.825e-06 prot_P49748 [extracellular] + pmet_HMR_3408 [mitochondria] → 9 acetyl-CoA [mitochondria] + 7 FADH2 [mitochondria] + 8 H+ [mitochondria] + 8 NADH [mitochondria]
   Genes: ACADVL

96. (No4) (HMR_3408No4)
   2.3837e-06 prot_P40939 [extracellular] + pmet_HMR_3408 [mitochondria] → 9 acetyl-CoA [mitochondria] + 7 FADH2 [mitochondria] + 8 H+ [mitochondria] + 8 NADH [mitochondria]
   Genes: HADHA

97. (No5) (HMR_3408No5)
   1.4468e-05 prot_P11310 [extracellular] + pmet_HMR_3408 [mitochondria] → 9 acetyl-CoA [mitochondria] + 7 FADH2 [mitochondria] + 8 H+ [mitochondria] + 8 NADH [mitochondria]
   Genes: ACADM

98. (No6) (HMR_3408No6)
   4.9017e-08 prot_P30084 [extracellular] + pmet_HMR_3408 [mitochondria] → 9 acetyl-CoA [mitochondria] + 7 FADH2 [mitochondria] + 8 H+ [mitochondria] + 8 NADH [mitochondria]
   Genes: ECHS1

99. (No7) (HMR_3408No7)
   1.8769e-05 prot_P55084 [extracellular] + pmet_HMR_3408 [mitochondria] → 9 acetyl-CoA [mitochondria] + 7 FADH2 [mitochondria] + 8 H+ [mitochondria] + 8 NADH [mitochondria]
   Genes: HADHB

100. (No8) (HMR_3408No8)
   1.223e-06 prot_Q16836 [extracellular] + pmet_HMR_3408 [mitochondria] → 9 acetyl-CoA [mitochondria] + 7 FADH2 [mitochondria] + 8 H+ [mitochondria] + 8 NADH [mitochondria]
   Genes: HADH

101. (No9) (HMR_3408No9)
   1.8769e-05 prot_P42765 [extracellular] + pmet_HMR_3408 [mitochondria] → 9 acetyl-CoA [mitochondria] + 7 FADH2 [mitochondria] + 8 H+ [mitochondria] + 8 NADH [mitochondria]
   Genes: ACAA2

102. (No10) (HMR_3408No10)
   2.8637e-08 prot_Q9H845 [extracellular] + pmet_HMR_3408 [mitochondria] → 9 acetyl-CoA [mitochondria] + 7 FADH2 [mitochondria] + 8 H+ [mitochondria] + 8 NADH [mitochondria]
   Genes: ACAD9

103. (arm) (arm_HMR_3409)
   (6Z,9Z)-octadecadienoyl-CoA + 8 CoA + 6 FAD + 8 H2O + 8 NAD+ → pmet_HMR_3409  (mitochondria)
   Genes: ACAA1 or HSD17B10 or ACADVL or HADHA or ACADM or ECHS1 or HADHB or HADH or ACAA2 or ACAD9

104. (No1) (HMR_3409No1)
   1.8769e-05 prot_P09110 [extracellular] + pmet_HMR_3409 [mitochondria] → 9 acetyl-CoA [mitochondria] + 6 FADH2 [mitochondria] + 8 H+ [mitochondria] + 8 NADH [mitochondria]
   Genes: ACAA1

105. (No2) (HMR_3409No2)
   1.223e-06 prot_Q99714 [extracellular] + pmet_HMR_3409 [mitochondria] → 9 acetyl-CoA [mitochondria] + 6 FADH2 [mitochondria] + 8 H+ [mitochondria] + 8 NADH [mitochondria]
   Genes: HSD17B10

106. (No3) (HMR_3409No3)
   6.825e-06 prot_P49748 [extracellular] + pmet_HMR_3409 [mitochondria] → 9 acetyl-CoA [mitochondria] + 6 FADH2 [mitochondria] + 8 H+ [mitochondria] + 8 NADH [mitochondria]
   Genes: ACADVL

107. (No4) (HMR_3409No4)
   2.3837e-06 prot_P40939 [extracellular] + pmet_HMR_3409 [mitochondria] → 9 acetyl-CoA [mitochondria] + 6 FADH2 [mitochondria] + 8 H+ [mitochondria] + 8 NADH [mitochondria]
   Genes: HADHA

108. (No5) (HMR_3409No5)
   1.4468e-05 prot_P11310 [extracellular] + pmet_HMR_3409 [mitochondria] → 9 acetyl-CoA [mitochondria] + 6 FADH2 [mitochondria] + 8 H+ [mitochondria] + 8 NADH [mitochondria]
   Genes: ACADM

109. (No6) (HMR_3409No6)
   4.9017e-08 prot_P30084 [extracellular] + pmet_HMR_3409 [mitochondria] → 9 acetyl-CoA [mitochondria] + 6 FADH2 [mitochondria] + 8 H+ [mitochondria] + 8 NADH [mitochondria]
   Genes: ECHS1

110. (No7) (HMR_3409No7)
   1.8769e-05 prot_P55084 [extracellular] + pmet_HMR_3409 [mitochondria] → 9 acetyl-CoA [mitochondria] + 6 FADH2 [mitochondria] + 8 H+ [mitochondria] + 8 NADH [mitochondria]
   Genes: HADHB

111. (No8) (HMR_3409No8)
   1.223e-06 prot_Q16836 [extracellular] + pmet_HMR_3409 [mitochondria] → 9 acetyl-CoA [mitochondria] + 6 FADH2 [mitochondria] + 8 H+ [mitochondria] + 8 NADH [mitochondria]
   Genes: HADH

112. (No9) (HMR_3409No9)
   1.8769e-05 prot_P42765 [extracellular] + pmet_HMR_3409 [mitochondria] → 9 acetyl-CoA [mitochondria] + 6 FADH2 [mitochondria] + 8 H+ [mitochondria] + 8 NADH [mitochondria]
   Genes: ACAA2

113. (No10) (HMR_3409No10)
   2.8637e-08 prot_Q9H845 [extracellular] + pmet_HMR_3409 [mitochondria] → 9 acetyl-CoA [mitochondria] + 6 FADH2 [mitochondria] + 8 H+ [mitochondria] + 8 NADH [mitochondria]
   Genes: ACAD9

114. (arm) (arm_HMR_3411)
   9-eicosenoyl-CoA + 9 CoA + 8 FAD + 9 H2O + 9 NAD+ → pmet_HMR_3411  (mitochondria)
   Genes: ACAA1 or HSD17B10 or ACADVL or HADHA or ACADM or ECHS1 or HADHB or HADH or ACAA2 or ACAD9

115. (No1) (HMR_3411No1)
   1.8769e-05 prot_P09110 [extracellular] + pmet_HMR_3411 [mitochondria] → 10 acetyl-CoA [mitochondria] + 8 FADH2 [mitochondria] + 9 H+ [mitochondria] + 9 NADH [mitochondria]
   Genes: ACAA1

116. (No2) (HMR_3411No2)
   1.3759e-06 prot_Q99714 [extracellular] + pmet_HMR_3411 [mitochondria] → 10 acetyl-CoA [mitochondria] + 8 FADH2 [mitochondria] + 9 H+ [mitochondria] + 9 NADH [mitochondria]
   Genes: HSD17B10

117. (No3) (HMR_3411No3)
   6.825e-06 prot_P49748 [extracellular] + pmet_HMR_3411 [mitochondria] → 10 acetyl-CoA [mitochondria] + 8 FADH2 [mitochondria] + 9 H+ [mitochondria] + 9 NADH [mitochondria]
   Genes: ACADVL

118. (No4) (HMR_3411No4)
   2.3837e-06 prot_P40939 [extracellular] + pmet_HMR_3411 [mitochondria] → 10 acetyl-CoA [mitochondria] + 8 FADH2 [mitochondria] + 9 H+ [mitochondria] + 9 NADH [mitochondria]
   Genes: HADHA

119. (No5) (HMR_3411No5)
   1.4468e-05 prot_P11310 [extracellular] + pmet_HMR_3411 [mitochondria] → 10 acetyl-CoA [mitochondria] + 8 FADH2 [mitochondria] + 9 H+ [mitochondria] + 9 NADH [mitochondria]
   Genes: ACADM

120. (No6) (HMR_3411No6)
   4.9017e-08 prot_P30084 [extracellular] + pmet_HMR_3411 [mitochondria] → 10 acetyl-CoA [mitochondria] + 8 FADH2 [mitochondria] + 9 H+ [mitochondria] + 9 NADH [mitochondria]
   Genes: ECHS1

121. (No7) (HMR_3411No7)
   1.8769e-05 prot_P55084 [extracellular] + pmet_HMR_3411 [mitochondria] → 10 acetyl-CoA [mitochondria] + 8 FADH2 [mitochondria] + 9 H+ [mitochondria] + 9 NADH [mitochondria]
   Genes: HADHB

122. (No8) (HMR_3411No8)
   1.3759e-06 prot_Q16836 [extracellular] + pmet_HMR_3411 [mitochondria] → 10 acetyl-CoA [mitochondria] + 8 FADH2 [mitochondria] + 9 H+ [mitochondria] + 9 NADH [mitochondria]
   Genes: HADH

123. (No9) (HMR_3411No9)
   1.8769e-05 prot_P42765 [extracellular] + pmet_HMR_3411 [mitochondria] → 10 acetyl-CoA [mitochondria] + 8 FADH2 [mitochondria] + 9 H+ [mitochondria] + 9 NADH [mitochondria]
   Genes: ACAA2

124. (No10) (HMR_3411No10)
   2.8637e-08 prot_Q9H845 [extracellular] + pmet_HMR_3411 [mitochondria] → 10 acetyl-CoA [mitochondria] + 8 FADH2 [mitochondria] + 9 H+ [mitochondria] + 9 NADH [mitochondria]
   Genes: ACAD9

125. (arm) (arm_HMR_3413)
   (8Z,11Z)-eicosadienoyl-CoA + 9 CoA + 7 FAD + 9 H2O + 9 NAD+ → pmet_HMR_3413  (mitochondria)
   Genes: ACAA1 or HSD17B10 or ACADVL or HADHA or ACADM or ECHS1 or HADHB or HADH or ACAA2 or ACAD9

126. (No1) (HMR_3413No1)
   1.8769e-05 prot_P09110 [extracellular] + pmet_HMR_3413 [mitochondria] → 10 acetyl-CoA [mitochondria] + 7 FADH2 [mitochondria] + 9 H+ [mitochondria] + 9 NADH [mitochondria]
   Genes: ACAA1

127. (No2) (HMR_3413No2)
   1.3759e-06 prot_Q99714 [extracellular] + pmet_HMR_3413 [mitochondria] → 10 acetyl-CoA [mitochondria] + 7 FADH2 [mitochondria] + 9 H+ [mitochondria] + 9 NADH [mitochondria]
   Genes: HSD17B10

128. (No3) (HMR_3413No3)
   6.825e-06 prot_P49748 [extracellular] + pmet_HMR_3413 [mitochondria] → 10 acetyl-CoA [mitochondria] + 7 FADH2 [mitochondria] + 9 H+ [mitochondria] + 9 NADH [mitochondria]
   Genes: ACADVL

129. (No4) (HMR_3413No4)
   2.3837e-06 prot_P40939 [extracellular] + pmet_HMR_3413 [mitochondria] → 10 acetyl-CoA [mitochondria] + 7 FADH2 [mitochondria] + 9 H+ [mitochondria] + 9 NADH [mitochondria]
   Genes: HADHA

130. (No5) (HMR_3413No5)
   1.4468e-05 prot_P11310 [extracellular] + pmet_HMR_3413 [mitochondria] → 10 acetyl-CoA [mitochondria] + 7 FADH2 [mitochondria] + 9 H+ [mitochondria] + 9 NADH [mitochondria]
   Genes: ACADM

131. (No6) (HMR_3413No6)
   4.9017e-08 prot_P30084 [extracellular] + pmet_HMR_3413 [mitochondria] → 10 acetyl-CoA [mitochondria] + 7 FADH2 [mitochondria] + 9 H+ [mitochondria] + 9 NADH [mitochondria]
   Genes: ECHS1

132. (No7) (HMR_3413No7)
   1.8769e-05 prot_P55084 [extracellular] + pmet_HMR_3413 [mitochondria] → 10 acetyl-CoA [mitochondria] + 7 FADH2 [mitochondria] + 9 H+ [mitochondria] + 9 NADH [mitochondria]
   Genes: HADHB

133. (No8) (HMR_3413No8)
   1.3759e-06 prot_Q16836 [extracellular] + pmet_HMR_3413 [mitochondria] → 10 acetyl-CoA [mitochondria] + 7 FADH2 [mitochondria] + 9 H+ [mitochondria] + 9 NADH [mitochondria]
   Genes: HADH

134. (No9) (HMR_3413No9)
   1.8769e-05 prot_P42765 [extracellular] + pmet_HMR_3413 [mitochondria] → 10 acetyl-CoA [mitochondria] + 7 FADH2 [mitochondria] + 9 H+ [mitochondria] + 9 NADH [mitochondria]
   Genes: ACAA2

135. (No10) (HMR_3413No10)
   2.8637e-08 prot_Q9H845 [extracellular] + pmet_HMR_3413 [mitochondria] → 10 acetyl-CoA [mitochondria] + 7 FADH2 [mitochondria] + 9 H+ [mitochondria] + 9 NADH [mitochondria]
   Genes: ACAD9

136. (arm) (arm_HMR_3414)
   (5Z,8Z,11Z)-eicosatrienoyl-CoA + 9 CoA + 6 FAD + 9 H2O + 9 NAD+ → pmet_HMR_3414  (mitochondria)
   Genes: ACAA1 or HSD17B10 or ACADVL or HADHA or ACADM or ECHS1 or HADHB or HADH or ACAA2 or ACAD9

137. (No1) (HMR_3414No1)
   1.8769e-05 prot_P09110 [extracellular] + pmet_HMR_3414 [mitochondria] → 10 acetyl-CoA [mitochondria] + 6 FADH2 [mitochondria] + 9 H+ [mitochondria] + 9 NADH [mitochondria]
   Genes: ACAA1

138. (No2) (HMR_3414No2)
   1.3759e-06 prot_Q99714 [extracellular] + pmet_HMR_3414 [mitochondria] → 10 acetyl-CoA [mitochondria] + 6 FADH2 [mitochondria] + 9 H+ [mitochondria] + 9 NADH [mitochondria]
   Genes: HSD17B10

139. (No3) (HMR_3414No3)
   6.825e-06 prot_P49748 [extracellular] + pmet_HMR_3414 [mitochondria] → 10 acetyl-CoA [mitochondria] + 6 FADH2 [mitochondria] + 9 H+ [mitochondria] + 9 NADH [mitochondria]
   Genes: ACADVL

140. (No4) (HMR_3414No4)
   2.3837e-06 prot_P40939 [extracellular] + pmet_HMR_3414 [mitochondria] → 10 acetyl-CoA [mitochondria] + 6 FADH2 [mitochondria] + 9 H+ [mitochondria] + 9 NADH [mitochondria]
   Genes: HADHA

141. (No5) (HMR_3414No5)
   1.4468e-05 prot_P11310 [extracellular] + pmet_HMR_3414 [mitochondria] → 10 acetyl-CoA [mitochondria] + 6 FADH2 [mitochondria] + 9 H+ [mitochondria] + 9 NADH [mitochondria]
   Genes: ACADM

142. (No6) (HMR_3414No6)
   4.9017e-08 prot_P30084 [extracellular] + pmet_HMR_3414 [mitochondria] → 10 acetyl-CoA [mitochondria] + 6 FADH2 [mitochondria] + 9 H+ [mitochondria] + 9 NADH [mitochondria]
   Genes: ECHS1

143. (No7) (HMR_3414No7)
   1.8769e-05 prot_P55084 [extracellular] + pmet_HMR_3414 [mitochondria] → 10 acetyl-CoA [mitochondria] + 6 FADH2 [mitochondria] + 9 H+ [mitochondria] + 9 NADH [mitochondria]
   Genes: HADHB

144. (No8) (HMR_3414No8)
   1.3759e-06 prot_Q16836 [extracellular] + pmet_HMR_3414 [mitochondria] → 10 acetyl-CoA [mitochondria] + 6 FADH2 [mitochondria] + 9 H+ [mitochondria] + 9 NADH [mitochondria]
   Genes: HADH

145. (No9) (HMR_3414No9)
   1.8769e-05 prot_P42765 [extracellular] + pmet_HMR_3414 [mitochondria] → 10 acetyl-CoA [mitochondria] + 6 FADH2 [mitochondria] + 9 H+ [mitochondria] + 9 NADH [mitochondria]
   Genes: ACAA2

146. (No10) (HMR_3414No10)
   2.8637e-08 prot_Q9H845 [extracellular] + pmet_HMR_3414 [mitochondria] → 10 acetyl-CoA [mitochondria] + 6 FADH2 [mitochondria] + 9 H+ [mitochondria] + 9 NADH [mitochondria]
   Genes: ACAD9

147. (arm) (arm_HMR_3416)
   (11Z)-docosenoyl-CoA + 10 CoA + 9 FAD + 10 H2O + 10 NAD+ → pmet_HMR_3416  (mitochondria)
   Genes: ACAA1 or HSD17B10 or ACADVL or HADHA or ACADM or ECHS1 or HADHB or HADH or ACAA2 or ACAD9

148. (No1) (HMR_3416No1)
   1.8769e-05 prot_P09110 [extracellular] + pmet_HMR_3416 [mitochondria] → 11 acetyl-CoA [mitochondria] + 9 FADH2 [mitochondria] + 10 H+ [mitochondria] + 10 NADH [mitochondria]
   Genes: ACAA1

149. (No2) (HMR_3416No2)
   1.5288e-06 prot_Q99714 [extracellular] + pmet_HMR_3416 [mitochondria] → 11 acetyl-CoA [mitochondria] + 9 FADH2 [mitochondria] + 10 H+ [mitochondria] + 10 NADH [mitochondria]
   Genes: HSD17B10

150. (No3) (HMR_3416No3)
   6.825e-06 prot_P49748 [extracellular] + pmet_HMR_3416 [mitochondria] → 11 acetyl-CoA [mitochondria] + 9 FADH2 [mitochondria] + 10 H+ [mitochondria] + 10 NADH [mitochondria]
   Genes: ACADVL

151. (No4) (HMR_3416No4)
   2.3837e-06 prot_P40939 [extracellular] + pmet_HMR_3416 [mitochondria] → 11 acetyl-CoA [mitochondria] + 9 FADH2 [mitochondria] + 10 H+ [mitochondria] + 10 NADH [mitochondria]
   Genes: HADHA

152. (No5) (HMR_3416No5)
   1.4468e-05 prot_P11310 [extracellular] + pmet_HMR_3416 [mitochondria] → 11 acetyl-CoA [mitochondria] + 9 FADH2 [mitochondria] + 10 H+ [mitochondria] + 10 NADH [mitochondria]
   Genes: ACADM

153. (No6) (HMR_3416No6)
   4.9017e-08 prot_P30084 [extracellular] + pmet_HMR_3416 [mitochondria] → 11 acetyl-CoA [mitochondria] + 9 FADH2 [mitochondria] + 10 H+ [mitochondria] + 10 NADH [mitochondria]
   Genes: ECHS1

154. (No7) (HMR_3416No7)
   1.8769e-05 prot_P55084 [extracellular] + pmet_HMR_3416 [mitochondria] → 11 acetyl-CoA [mitochondria] + 9 FADH2 [mitochondria] + 10 H+ [mitochondria] + 10 NADH [mitochondria]
   Genes: HADHB

155. (No8) (HMR_3416No8)
   1.5288e-06 prot_Q16836 [extracellular] + pmet_HMR_3416 [mitochondria] → 11 acetyl-CoA [mitochondria] + 9 FADH2 [mitochondria] + 10 H+ [mitochondria] + 10 NADH [mitochondria]
   Genes: HADH

156. (No9) (HMR_3416No9)
   1.8769e-05 prot_P42765 [extracellular] + pmet_HMR_3416 [mitochondria] → 11 acetyl-CoA [mitochondria] + 9 FADH2 [mitochondria] + 10 H+ [mitochondria] + 10 NADH [mitochondria]
   Genes: ACAA2